2026092.4 (emmamglass/bacterialvaginosis_interactions): Glycolysis / Gluconeogenesis
Organism: Bifidobacteriaceae bacterium GH005
15 reactions and 22 genes.
The model file names no subsystems; reactions are grouped by the subsystem or pathway that their identifiers have in BiGG, VMH, KEGG or MetaCyc, so a group may be only a fragment of its pathway.
Gene identifiers with a prefix, such as stur:STURON_00823, appear to be sequence matches in KEGG and can belong to other species.

1. Phosphoglucomutase (rxn33867_c), EC 5.4.2.2, 5.4.2.5
   Glucose-1-phosphate <=> D-glucose-6-phosphate  (cytosol)
   Genes: stur:STURON_00823 or gvh:HMPREF9231_1168

2. Glucose-6-Phosphate Isomerase (rxn34220_c), EC 5.1.3.15, 5.3.1.9
   D-glucose-6-phosphate <=> beta-D-Glucose 6-phosphate  (cytosol)
   Genes: sniv:SFSGTM_15350 or gva:HMPREF0424_0343

3. Glucose-6-Phosphate Isomerase (rxn33486_c), EC 5.3.1.9
   beta-D-Glucose 6-phosphate <=> D-fructose-6-phosphate  (cytosol)
   Genes: sniv:SFSGTM_15350 or gva:HMPREF0424_0343

4. 2-Phospho-D-glycerate 2,3-phosphomutase (rxn35234_c), EC 5.4.2.1, 5.4.2.11, 5.4.2.12
   3-Phosphoglycerate <=> 2-Phospho-D-glycerate  (cytosol)
   Genes: nic:DSQ20_01035 or bths:CNY62_11350 or dei:C4375_07845 or bcho:BcFMB_06125 or mib:UY43_C0001G0586 or gvg:HMPREF0421_20538

5. 14-3-2-protein (rxn37953_c), EC 4.2.1.11
   2-Phospho-D-glycerate <=> H2O + Phosphoenolpyruvate  (cytosol)
   Genes: gva:HMPREF0424_0662

6. ATP:pyruvate 2-O-phosphotransferase (rxn35242_c), EC 2.7.1.40
   ADP + Phosphoenolpyruvate + H+ <=> ATP + Pyruvate  (cytosol)
   Genes: gva:HMPREF0424_0607

7. pyruvate dehydrogenase E1 component alpha subunit (rxn31361_c), EC 1.2.4.1, 2.2.1.6, 4.1.1.1
   Pyruvate + TPP + H+ => CO2 + 2-Hydroxyethyl-ThPP  (cytosol)
   Genes: gva:HMPREF0424_1043

8. (S)-Lactate:NAD+ oxidoreductase (rxn34240_c), EC 1.1.1.27
   L-Lactate + NAD <=> NADH + Pyruvate + H+  (cytosol)
   Genes: gva:HMPREF0424_0663

9. RXN-6182 (rxn38399_c), EC 5.3.1.9
   6-O-phosphonato-alpha-D-glucopyranose <=> 6-O-phosphonato-beta-D-fructofuranose  (cytosol)
   Genes: sniv:SFSGTM_15350 or gva:HMPREF0424_0343

10. ALCOHOL-DEHYDROG-RXN (rxn38034_c), EC 1.1.1.1, 1.1.1.71
   Ethanol + NAD <=> NADH + H+ + Acetaldehyde  (cytosol)
   Genes: gva:HMPREF0424_0254

11. Alpha-D-Glucose-1-Phosphate Phosphohydrolase (rxn15095_c), EC 3.1.3.10
   H2O + Glucose-1-phosphate => Phosphate + ALPHA-D-GLUCOSE  (cytosol)
   Genes: gvh:HMPREF9231_1023

12. 3-PGK (rxn38257_c), EC 2.7.2.3
   ATP + 3-Phosphoglycerate <=> ADP + 1,3-Bisphospho-D-glycerate  (cytosol)
   Genes: gva:HMPREF0424_0908 or dsd:GD606_04755

13. 3-phosphoglyceraldehyde dehydrogenase (rxn38113_c), EC 1.2.1.12, 1.2.1.59
   NAD + Phosphate + Glyceraldehyde3-phosphate <=> 1,3-Bisphospho-D-glycerate + NADH + H+  (cytosol)
   Genes: gva:HMPREF0424_0471

14. 1,6-Diphosphofructose aldolase (rxn38097_c), EC 4.1.2.13
   1,6-di-O-phosphonato-beta-D-fructofuranose <=> Glycerone-phosphate + Glyceraldehyde3-phosphate  (cytosol)
   Genes: gva:HMPREF0424_0114

15. Triosephosphate Isomerase (rxn33035_c), EC 5.3.1.1
   Glyceraldehyde3-phosphate <=> Glycerone-phosphate  (cytosol)
   Genes: tgy:X802_05030 or gva:HMPREF0424_0907